SRR9275369.asm1 (Gibbons-Lab/2021_microbiome_course_data): Transport, Inner Membrane (part 2 of 2)
Organism: an organism or community that the file does not name
201 reactions and 101 genes.
The model file names no subsystems; reactions are grouped by the subsystem or pathway that their identifiers have in BiGG, VMH, KEGG or MetaCyc, so a group may be only a fragment of its pathway.

102. Ornithine transport via ABC system (periplasm) (ORNabcpp), EC 3.6.3.21
   ATP [cytosol] + H2O [cytosol] + Ornithine [periplasm] → ADP [cytosol] + H+ [cytosol] + Ornithine [cytosol] + Phosphate [cytosol]
   Genes: k141_51_219 or (k141_51_219 and k141_51_326) or (k141_51_324 and k141_53_43) or (k141_51_326 and k141_53_43) or (k141_51_218 and k141_51_219 and k141_51_324) or (k141_51_246 and k141_51_248 and k141_51_249 and k141_51_326)
   Rhea 29883, 29884; MetaNetX MNXR102222

103. Phosphatidate transport via ABC system (n-C12:0, periplasm) (PA120abcpp)
   ATP [cytosol] + H2O [cytosol] + 1,2-didodecanoyl-sn-glycerol 3-phosphate [cytosol] → ADP [cytosol] + H+ [cytosol] + 1,2-didodecanoyl-sn-glycerol 3-phosphate [periplasm] + Phosphate [cytosol]
   Genes: k141_61_14
   MetaNetX MNXR102304

104. Phosphatidate transport via ABC system (n-C14:0, periplasm) (PA140abcpp)
   ATP [cytosol] + H2O [cytosol] + 1,2-ditetradecanoyl-sn-glycerol 3-phosphate [cytosol] → ADP [cytosol] + H+ [cytosol] + 1,2-ditetradecanoyl-sn-glycerol 3-phosphate [periplasm] + Phosphate [cytosol]
   Genes: k141_61_14
   MetaNetX MNXR102305

105. Phosphatidate transport via ABC system (n-C14:1, periplasm) (PA141abcpp)
   ATP [cytosol] + H2O [cytosol] + 1,2-ditetradec-7-enoyl-sn-glycerol 3-phosphate [cytosol] → ADP [cytosol] + H+ [cytosol] + 1,2-ditetradec-7-enoyl-sn-glycerol 3-phosphate [periplasm] + Phosphate [cytosol]
   Genes: k141_61_14
   MetaNetX MNXR102306

106. Phosphatidate transport via ABC system (n-C16:0, periplasm) (PA160abcpp)
   ATP [cytosol] + H2O [cytosol] + 1,2-dihexadecanoyl-sn-glycerol 3-phosphate [cytosol] → ADP [cytosol] + H+ [cytosol] + 1,2-dihexadecanoyl-sn-glycerol 3-phosphate [periplasm] + Phosphate [cytosol]
   Genes: k141_61_14
   MetaNetX MNXR102307

107. Phosphatidate transport via ABC system (n-C16:1, periplasm) (PA161abcpp)
   ATP [cytosol] + H2O [cytosol] + 1,2-dihexadec-9-enoyl-sn-glycerol 3-phosphate [cytosol] → ADP [cytosol] + H+ [cytosol] + 1,2-dihexadec-9-enoyl-sn-glycerol 3-phosphate [periplasm] + Phosphate [cytosol]
   Genes: k141_61_14
   MetaNetX MNXR102308

108. Phosphatidate transport via ABC system (n-C18:0, periplasm) (PA180abcpp)
   ATP [cytosol] + H2O [cytosol] + 1,2-dioctadecanoyl-sn-glycerol 3-phosphate [cytosol] → ADP [cytosol] + H+ [cytosol] + 1,2-dioctadecanoyl-sn-glycerol 3-phosphate [periplasm] + Phosphate [cytosol]
   Genes: k141_61_14
   MetaNetX MNXR102309

109. Phosphatidate transport via ABC system (n-C18:1, periplasm) (PA181abcpp)
   ATP [cytosol] + H2O [cytosol] + 1,2-dioctadec-11-enoyl-sn-glycerol 3-phosphate [cytosol] → ADP [cytosol] + H+ [cytosol] + 1,2-dioctadec-11-enoyl-sn-glycerol 3-phosphate [periplasm] + Phosphate [cytosol]
   Genes: k141_61_14
   MetaNetX MNXR102310

110. Phosphatidylethanolamine transport via ABC system (n-C12:0, periplasm) (PE120abcpp)
   ATP [cytosol] + H2O [cytosol] + Phosphatidylethanolamine (didodecanoyl, n-C12:0) [cytosol] → ADP [cytosol] + H+ [cytosol] + Phosphatidylethanolamine (didodecanoyl, n-C12:0) [periplasm] + Phosphate [cytosol]
   Genes: k141_61_14
   MetaNetX MNXR102441

111. Phosphatidylethanolamine transport via ABC system (n-C14:0, periplasm) (PE140abcpp)
   ATP [cytosol] + H2O [cytosol] + Phosphatidylethanolamine (ditetradecanoyl, n-C14:0) [cytosol] → ADP [cytosol] + H+ [cytosol] + Phosphatidylethanolamine (ditetradecanoyl, n-C14:0) [periplasm] + Phosphate [cytosol]
   Genes: k141_61_14
   MetaNetX MNXR102442

112. Phosphatidylethanolamine transport via ABC system (n-C14:1, periplasm) (PE141abcpp)
   ATP [cytosol] + H2O [cytosol] + Phosphatidylethanolamine (ditetradec-7-enoyl, n-C14:1) [cytosol] → ADP [cytosol] + H+ [cytosol] + Phosphatidylethanolamine (ditetradec-7-enoyl, n-C14:1) [periplasm] + Phosphate [cytosol]
   Genes: k141_61_14
   MetaNetX MNXR102443

113. Phosphatidylethanolamine transport via ABC system (n-C16:0, periplasm) (PE160abcpp)
   ATP [cytosol] + H2O [cytosol] + Phosphatidylethanolamine (dihexadecanoyl, n-C16:0) [cytosol] → ADP [cytosol] + H+ [cytosol] + Phosphatidylethanolamine (dihexadecanoyl, n-C16:0) [periplasm] + Phosphate [cytosol]
   Genes: k141_61_14
   MetaNetX MNXR102444

114. Phosphatidylethanolamine transport via ABC system (n-C16:1, periplasm) (PE161abcpp)
   ATP [cytosol] + H2O [cytosol] + Phosphatidylethanolamine (dihexadec-9enoyl, n-C16:1) [cytosol] → ADP [cytosol] + H+ [cytosol] + Phosphatidylethanolamine (dihexadec-9enoyl, n-C16:1) [periplasm] + Phosphate [cytosol]
   Genes: k141_61_14
   MetaNetX MNXR102445

115. Phosphatidylethanolamine transport via ABC system (n-C18:0, periplasm) (PE180abcpp)
   ATP [cytosol] + H2O [cytosol] + Phosphatidylethanolamine (dioctadecanoyl, n-C18:0) [cytosol] → ADP [cytosol] + H+ [cytosol] + Phosphatidylethanolamine (dioctadecanoyl, n-C18:0) [periplasm] + Phosphate [cytosol]
   Genes: k141_61_14
   MetaNetX MNXR102450

116. Phosphatidylethanolamine transport via ABC system (n-C18:1, periplasm) (PE181abcpp)
   ATP [cytosol] + H2O [cytosol] + Phosphatidylethanolamine (dioctadec-11-enoyl, n-C18:1) [cytosol] → ADP [cytosol] + H+ [cytosol] + Phosphatidylethanolamine (dioctadec-11-enoyl, n-C18:1) [periplasm] + Phosphate [cytosol]
   Genes: k141_61_14
   MetaNetX MNXR102459

117. Phosphatidylglycerol transport via ABC system (n-C12:0, periplasm) (PG120abcpp)
   ATP [cytosol] + H2O [cytosol] + Phosphatidylglycerol (didodecanoyl, n-C12:0) [cytosol] → ADP [cytosol] + H+ [cytosol] + Phosphatidylglycerol (didodecanoyl, n-C12:0) [periplasm] + Phosphate [cytosol]
   Genes: k141_61_14
   MetaNetX MNXR102516

118. Phosphatidylglycerol transport via ABC system (n-C14:0, periplasm) (PG140abcpp)
   ATP [cytosol] + H2O [cytosol] + Phosphatidylglycerol (ditetradecanoyl, n-C14:0) [cytosol] → ADP [cytosol] + H+ [cytosol] + Phosphatidylglycerol (ditetradecanoyl, n-C14:0) [periplasm] + Phosphate [cytosol]
   Genes: k141_61_14
   MetaNetX MNXR102517

119. Phosphatidylglycerol transport via ABC system (n-C14:1, periplasm) (PG141abcpp)
   ATP [cytosol] + H2O [cytosol] + Phosphatidylglycerol (ditetradec-7-enoyl, n-C14:1) [cytosol] → ADP [cytosol] + H+ [cytosol] + Phosphatidylglycerol (ditetradec-7-enoyl, n-C14:1) [periplasm] + Phosphate [cytosol]
   Genes: k141_61_14
   MetaNetX MNXR102518

120. Phosphatidylglycerol transport via ABC system (n-C16:0, periplasm) (PG160abcpp)
   ATP [cytosol] + H2O [cytosol] + Phosphatidylglycerol (dihexadecanoyl, n-C16:0) [cytosol] → ADP [cytosol] + H+ [cytosol] + Phosphatidylglycerol (dihexadecanoyl, n-C16:0) [periplasm] + Phosphate [cytosol]
   Genes: k141_61_14
   MetaNetX MNXR102519

121. Phosphatidylglycerol transport via ABC system (n-C16:1, periplasm) (PG161abcpp)
   ATP [cytosol] + H2O [cytosol] + Phosphatidylglycerol (dihexadec-9-enoyl, n-C16:1) [cytosol] → ADP [cytosol] + H+ [cytosol] + Phosphatidylglycerol (dihexadec-9-enoyl, n-C16:1) [periplasm] + Phosphate [cytosol]
   Genes: k141_61_14
   MetaNetX MNXR102520

122. Phosphatidylglycerol transport via ABC system (n-C18:0, periplasm) (PG180abcpp)
   ATP [cytosol] + H2O [cytosol] + Phosphatidylglycerol (dioctadecanoyl, n-C18:0) [cytosol] → ADP [cytosol] + H+ [cytosol] + Phosphatidylglycerol (dioctadecanoyl, n-C18:0) [periplasm] + Phosphate [cytosol]
   Genes: k141_61_14
   MetaNetX MNXR102521

123. Phosphatidylglycerol transport via ABC system (n-C18:1, periplasm) (PG181abcpp)
   ATP [cytosol] + H2O [cytosol] + Phosphatidylglycerol (dioctadec-11-enoyl, n-C18:1) [cytosol] → ADP [cytosol] + H+ [cytosol] + Phosphatidylglycerol (dioctadec-11-enoyl, n-C18:1) [periplasm] + Phosphate [cytosol]
   Genes: k141_61_14
   MetaNetX MNXR102524

124. Phosphatidylglycerophosphate transport via ABC system (n-C12:0, periplasm) (PGP120abcpp)
   ATP [cytosol] + H2O [cytosol] + Phosphatidylglycerophosphate (didodecanoyl, n-C12:0) [cytosol] → ADP [cytosol] + H+ [cytosol] + Phosphatidylglycerophosphate (didodecanoyl, n-C12:0) [periplasm] + Phosphate [cytosol]
   Genes: k141_61_14
   MetaNetX MNXR102550

125. Phosphatidylglycerophosphate transport via ABC system (n-C14:0, periplasm) (PGP140abcpp)
   ATP [cytosol] + H2O [cytosol] + Phosphatidylglycerophosphate (ditetradecanoyl, n-C14:0) [cytosol] → ADP [cytosol] + H+ [cytosol] + Phosphatidylglycerophosphate (ditetradecanoyl, n-C14:0) [periplasm] + Phosphate [cytosol]
   Genes: k141_61_14
   MetaNetX MNXR102551

126. Phosphatidylglycerophosphate transport via ABC system (n-C14:1, periplasm) (PGP141abcpp)
   ATP [cytosol] + H2O [cytosol] + Phosphatidylglycerophosphate (ditetradec-7-enoyl, n-C14:1) [cytosol] → ADP [cytosol] + H+ [cytosol] + Phosphatidylglycerophosphate (ditetradec-7-enoyl, n-C14:1) [periplasm] + Phosphate [cytosol]
   Genes: k141_61_14
   MetaNetX MNXR102552

127. Phosphatidylglycerophosphate transport via ABC system (n-C16:0, periplasm) (PGP160abcpp)
   ATP [cytosol] + H2O [cytosol] + Phosphatidylglycerophosphate (dihexadecanoyl, n-C16:0) [cytosol] → ADP [cytosol] + H+ [cytosol] + Phosphatidylglycerophosphate (dihexadecanoyl, n-C16:0) [periplasm] + Phosphate [cytosol]
   Genes: k141_61_14
   MetaNetX MNXR102553

128. Phosphatidylglycerophosphate transport via ABC system (n-C16:1, periplasm) (PGP161abcpp)
   ATP [cytosol] + H2O [cytosol] + Phosphatidylglycerophosphate (dihexadec-9-enoyl, n-C16:1) [cytosol] → ADP [cytosol] + H+ [cytosol] + Phosphatidylglycerophosphate (dihexadec-9-enoyl, n-C16:1) [periplasm] + Phosphate [cytosol]
   Genes: k141_61_14
   MetaNetX MNXR102554

129. Phosphatidylglycerophosphate transport via ABC system (n-C18:0, periplasm) (PGP180abcpp)
   ATP [cytosol] + H2O [cytosol] + Phosphatidylglycerophosphate (dioctadecanoyl, n-C18:0) [cytosol] → ADP [cytosol] + H+ [cytosol] + Phosphatidylglycerophosphate (dioctadecanoyl, n-C18:0) [periplasm] + Phosphate [cytosol]
   Genes: k141_61_14
   MetaNetX MNXR102555

130. Phosphatidylglycerophosphate transport via ABC system (n-C18:1, periplasm) (PGP181abcpp)
   ATP [cytosol] + H2O [cytosol] + Phosphatidylglycerophosphate (dioctadec-11-enoyl, n-C18:1) [cytosol] → ADP [cytosol] + H+ [cytosol] + Phosphatidylglycerophosphate (dioctadec-11-enoyl, n-C18:1) [periplasm] + Phosphate [cytosol]
   Genes: k141_61_14
   MetaNetX MNXR102558

131. Na+/Propionate symporter (periplasm) (PPAt4pp)
   Sodium [periplasm] + Propionate (n-C3:0) [periplasm] → Sodium [cytosol] + Propionate (n-C3:0) [cytosol]
   Genes: k141_0_35
   MetaNetX MNXR103093

132. L-proline transport via ABC system (periplasm) (PROabcpp)
   ATP [cytosol] + H2O [cytosol] + L-Proline [periplasm] → ADP [cytosol] + H+ [cytosol] + Phosphate [cytosol] + L-Proline [cytosol]
   Genes: k141_51_253 or k141_61_36 or (k141_51_247 and k141_51_323 and k141_51_325) or (k141_0_78 and k141_0_79 and k141_0_80 and k141_0_81 and k141_51_188)
   Rhea 29815, 29816; MetaNetX MNXR103210

133. L-proline reversible transport via proton symport (periplasm) (PROt2rpp)
   H+ [periplasm] + L-Proline [periplasm] → H+ [cytosol] + L-Proline [cytosol]
   Genes: k141_0_109
   Rhea 28963, 28964; MetaNetX MNXR103211

134. Na+/Proline-L symporter (periplasm) (PROt4pp)
   Sodium [periplasm] + L-Proline [periplasm] → Sodium [cytosol] + L-Proline [cytosol]
   Genes: k141_0_35
   Rhea 28967, 28968; MetaNetX MNXR103197

135. Putrescine transport via ABC system (periplasm) (PTRCabcpp), EC 3.6.3.31
   ATP [cytosol] + H2O [cytosol] + Putrescine [periplasm] → ADP [cytosol] + H+ [cytosol] + Phosphate [cytosol] + Putrescine [cytosol]
   Genes: k141_39_11 or k141_42_67 or k141_48_173 or k141_51_211 or k141_54_11 or k141_56_24 or (k141_42_67 and k141_4_13)
   Rhea 29995, 29996; MetaNetX MNXR103338

136. Putrescine transport in via proton symport (PTRCt2pp)
   H+ [periplasm] + Putrescine [periplasm] → H+ [cytosol] + Putrescine [cytosol]
   Genes: k141_51_237
   Rhea 28891, 28892; MetaNetX MNXR103340

137. Quinate transport (periplasm) (QUIN2tpp)
   Quinate [periplasm] ⇌ Quinate [cytosol]
   Rhea 35195, 35196; MetaNetX MNXR103397

138. Quinateproton symport transport (QUINtpp)
   H+ [periplasm] + Quinate [periplasm] → H+ [cytosol] + Quinate [cytosol]
   Genes: k141_0_92
   MetaNetX MNXR103399

139. R 3 Hydroxy acid transport diffusion C101   periplasm (RHA101tpp)
   3 Hydroxy 4Z decenic acid [periplasm] ⇌ 3 Hydroxy 4Z decenic acid [cytosol]

140. R 3 Hydroxy acid transport diffusion C80   periplasm (RHA80tpp)
   3 hydroxyoctanoic acid [periplasm] ⇌ 3 hydroxyoctanoic acid [cytosol]

141. D-ribose transport via ABC system (periplasm) (RIBabcpp), EC 3.6.3.17
   ATP [cytosol] + H2O [cytosol] + D-Ribose [periplasm] → ADP [cytosol] + H+ [cytosol] + Phosphate [cytosol] + D-Ribose [cytosol]
   Genes: k141_48_130 or k141_48_186 or k141_51_149 or k141_53_88
   Rhea 29903, 29904; MetaNetX MNXR104034

142. Salmochelin S4 transport via ABC system periplasm (SALCHS4abcpp)
   ATP [cytosol] + H2O [cytosol] + Salmochelin-S4 [cytosol] → ADP [cytosol] + H+ [cytosol] + Phosphate [cytosol] + Salmochelin-S4 [periplasm]
   Genes: k141_61_15
   MetaNetX MNXR104260

143. L-serine via sodium symport (periplasm) (SERt4pp)
   Sodium [periplasm] + L-Serine [periplasm] → Sodium [cytosol] + L-Serine [cytosol]
   Genes: k141_51_222
   Rhea 29575, 29576; MetaNetX MNXR104346

144. Shikimate transport in via proton symport (periplasm) (SKMt2pp)
   H+ [periplasm] + Shikimate [periplasm] → H+ [cytosol] + Shikimate [cytosol]
   Genes: k141_0_92
   Rhea 28971, 28972; MetaNetX MNXR104393

145. Sulfite transport via ABC system (periplasm) (SO3abcpp)
   ATP [cytosol] + H2O [cytosol] + Sulfite [periplasm] → ADP [cytosol] + H+ [cytosol] + Phosphate [cytosol] + Sulfite [cytosol]
   Genes: k141_42_67 or (k141_0_100 and k141_39_11 and k141_61_50)
   MetaNetX MNXR104458

146. Sucrose transport via PEP:Pyr  (periplasm) (SUCptspp)
   Phosphoenolpyruvate [cytosol] + Sucrose [periplasm] → Pyruvate [cytosol] + Sucrose 6-phosphate [cytosol]
   Genes: k141_55_18
   MetaNetX MNXR104643

147. L-threonine transport via ABC system (periplasm) (THRabcpp)
   ATP [cytosol] + H2O [cytosol] + L-Threonine [periplasm] → ADP [cytosol] + H+ [cytosol] + Phosphate [cytosol] + L-Threonine [cytosol]
   Genes: k141_51_189 and k141_51_190 and k141_51_191 and k141_51_192
   MetaNetX MNXR104849

148. L-threonine  via sodium symport (periplasm) (THRt4pp)
   Sodium [periplasm] + L-Threonine [periplasm] → Sodium [cytosol] + L-Threonine [cytosol]
   Genes: k141_51_222
   MetaNetX MNXR104842

149. Trinitrotoluene transport via diffusion  periplasm to cytosol  irreversible (TNTtpp)
   2 4 6 Trinitrotoluene [periplasm] → 2 4 6 Trinitrotoluene [cytosol]

150. Trehalose transport via PEP:Pyr PTS (periplasm) (TREptspp), EC 2.7.1.69
   Phosphoenolpyruvate [cytosol] + Trehalose [periplasm] → Pyruvate [cytosol] + Alpha,alpha'-Trehalose 6-phosphate [cytosol]
   Genes: k141_51_110 or k141_55_18
   MetaNetX MNXR104931

151. UHBZ1t LPAREN pp RPAREN (UHBZ1t_pp)
   4-Hydroxybenzoate [periplasm] + H+ [periplasm] → 4-Hydroxybenzoate [cytosol] + H+ [cytosol]
   Genes: k141_24_42
   MetaNetX MNXR105109

152. Uric acid transporter (URATEtpp)
   H+ [periplasm] + Urate [periplasm] → H+ [cytosol] + Urate [cytosol]
   Genes: k141_53_38

153. Uracil transport in via proton symport (periplasm) (URAt2pp)
   H+ [periplasm] + Uracil [periplasm] → H+ [cytosol] + Uracil [cytosol]
   Genes: k141_31_35 or k141_53_38
   Rhea 29239, 29240; MetaNetX MNXR105148

154. Urea transport via facilitate diffusion (periplasm) (UREAtpp)
   Urea [periplasm] ⇌ Urea [cytosol]
   Genes: k141_54_32
   Rhea 32799, 32800; MetaNetX MNXR105156

155. L-valine transport via ABC system (periplasm) (VALabcpp)
   ATP [cytosol] + H2O [cytosol] + L-Valine [periplasm] → ADP [cytosol] + H+ [cytosol] + Phosphate [cytosol] + L-Valine [cytosol]
   Genes: (k141_51_247 and k141_51_323 and k141_51_325) or (k141_51_189 and k141_51_190 and k141_51_191 and k141_51_192)
   Rhea 29803, 29804; MetaNetX MNXR105187

156. Xanthine transport in via proton symport (periplasm) (XANt2pp)
   H+ [periplasm] + Xanthine [periplasm] → H+ [cytosol] + Xanthine [cytosol]
   Genes: k141_31_35 or k141_53_38
   Rhea 29663, 29664; MetaNetX MNXR105227

157. Xanthine reversible transport (periplasm) (XANtpp)
   Xanthine [periplasm] ⇌ Xanthine [cytosol]
   MetaNetX MNXR105226

158. D-xylose transport via ABC system (periplasm) (XYLabcpp)
   ATP [cytosol] + H2O [cytosol] + D-Xylose [periplasm] → ADP [cytosol] + H+ [cytosol] + Phosphate [cytosol] + D-Xylose [cytosol]
   Genes: k141_48_186
   Rhea 29899, 29900; MetaNetX MNXR105268

159. D-xylose transport in via proton symport (periplasm) (XYLt2pp)
   H+ [periplasm] + D-Xylose [periplasm] → H+ [cytosol] + D-Xylose [cytosol]
   Genes: k141_39_68 or k141_61_17 or k141_62_3
   Rhea 28959, 28960; MetaNetX MNXR105271

160. Autoinducer-2 ABC transporter (AI2abcpp)
   ATP [cytosol] + H2O [cytosol] + (2R,4S)-2-methyl-2,3,3,4-tetrahydroxytetrahydrofuran [periplasm] → ADP [cytosol] + H+ [cytosol] + (2R,4S)-2-methyl-2,3,3,4-tetrahydroxytetrahydrofuran [cytosol] + Phosphate [cytosol]
   Genes: k141_0_81

161. Quorum signal AI-2 exporter (AI2tpp)
   (2R,4S)-2-methyl-2,3,3,4-tetrahydroxytetrahydrofuran [cytosol] → (2R,4S)-2-methyl-2,3,3,4-tetrahydroxytetrahydrofuran [periplasm]

162. L-arabinose transport via ABC system (periplasm) (ARBabcpp), EC 3.6.3.17
   L-Arabinose [periplasm] + ATP [cytosol] + H2O [cytosol] → ADP [cytosol] + L-Arabinose [cytosol] + H+ [cytosol] + Phosphate [cytosol]
   Genes: k141_53_88
   MetaNetX MNXR95935

163. L-arabinose transport via proton antiport (periplasm) (ARBt3ipp)
   L-Arabinose [cytosol] + H+ [periplasm] → L-Arabinose [periplasm] + H+ [cytosol]
   Genes: k141_39_18 or k141_51_330
   MetaNetX MNXR95937

164. L-arabinose transport via proton symport (periplasm) (ARBt2rpp)
   L-Arabinose [periplasm] + H+ [periplasm] → L-Arabinose [cytosol] + H+ [cytosol]
   Genes: k141_61_17
   MetaNetX MNXR95936

165. Cadmium (Cd+2) transport out via proton antiport (periplasm) (CD2t4pp)
   Cadmium [cytosol] + H+ [periplasm] + Potassium [periplasm] → Cadmium [periplasm] + H+ [cytosol] + Potassium [cytosol]
   Genes: k141_39_4
   MetaNetX MNXR96498

166. Ammonium transport out via K+ antiport (periplasm) (NH4t4pp)
   Potassium [cytosol] + Ammonium [periplasm] → Potassium [periplasm] + Ammonium [cytosol]
   Genes: k141_0_151
   MetaNetX MNXR101952

167. Cobalt transport out via proton antiporter (periplasm) (COBALTt4pp)
   Co2+ [cytosol] + H+ [periplasm] + Potassium [periplasm] → Co2+ [periplasm] + H+ [cytosol] + Potassium [cytosol]
   Genes: k141_39_4
   MetaNetX MNXR96822

168. Nickel transport out via antiport (periplasm) (NI2t4pp)
   H+ [periplasm] + Potassium [periplasm] + Nickel [cytosol] → H+ [cytosol] + Potassium [cytosol] + Nickel [periplasm]
   Genes: k141_39_4
   MetaNetX MNXR101957

169. Zinc transport out via antiport (periplasm) (ZN2t4pp)
   H+ [periplasm] + Potassium [periplasm] + Zinc [cytosol] → H+ [cytosol] + Potassium [cytosol] + Zinc [periplasm]
   Genes: k141_39_4
   MetaNetX MNXR105279

170. Choline transport via ABC system (periplasm) (CHLabcpp)
   ATP [cytosol] + Choline [periplasm] + H2O [cytosol] → ADP [cytosol] + Choline [cytosol] + H+ [cytosol] + Phosphate [cytosol]
   Genes: k141_53_103
   Rhea 38715, 38716; MetaNetX MNXR96691

171. Choline transport via proton antiport (periplasm) (CHLt3pp)
   Choline [cytosol] + H+ [periplasm] → Choline [periplasm] + H+ [cytosol]

172. D-carnitine transport via ABC system (periplasm) (CRNDabcpp)
   ATP [cytosol] + D-Carnitine [periplasm] + H2O [cytosol] → ADP [cytosol] + D-Carnitine [cytosol] + H+ [cytosol] + Phosphate [cytosol]
   Genes: k141_61_36
   MetaNetX MNXR96902

173. L-carnitine/D-carnitine antiporter (periplasm) (CRNt8pp)
   D-Carnitine [cytosol] + L-Carnitine [periplasm] → D-Carnitine [periplasm] + L-Carnitine [cytosol]
   MetaNetX MNXR96909

174. Chromate transport via ABC system (periplasm) (CRO4abcpp)
   ATP [cytosol] + Chromate [periplasm] + H2O [cytosol] → ADP [cytosol] + Chromate [cytosol] + H+ [cytosol] + Phosphate [cytosol]
   Genes: k141_42_67 or (k141_0_100 and k141_39_11 and k141_61_50)
   MetaNetX MNXR96912

175. Chromate transport out via proton antiport (cytoplasm to periplasm) (CRO4t3pp)
   Chromate [cytosol] + H+ [periplasm] → Chromate [periplasm] + H+ [cytosol]
   MetaNetX MNXR96913

176. L-cysteine export via ABC system (cytoplasm to periplasm) (CYSabc2pp), EC 3.6.3.21
   ATP [cytosol] + L-Cysteine [cytosol] + H2O [cytosol] → ADP [cytosol] + L-Cysteine [periplasm] + H+ [cytosol] + Phosphate [cytosol]
   Genes: k141_0_128 or k141_54_90 or (k141_44_1 and k141_54_90)
   Rhea 29783, 29784; MetaNetX MNXR97026

177. L-cysteine uptake via ABC system (periplasm) (CYSabcpp), EC 3.6.3.21
   ATP [cytosol] + L-Cysteine [periplasm] + H2O [cytosol] → ADP [cytosol] + L-Cysteine [cytosol] + H+ [cytosol] + Phosphate [cytosol]
   Genes: (k141_51_248 and k141_51_321) or (k141_51_248 and k141_51_249 and k141_51_321)
   Rhea 29783, 29784; MetaNetX MNXR97025

178. D-arabinose transport via proton symport (periplasm) (DARBt2rpp)
   D Arabinose [periplasm] + H+ [periplasm] → D Arabinose [cytosol] + H+ [cytosol]
   Genes: k141_61_17
   MetaNetX MNXR97148

179. D-arabinose transport via proton antiport (periplasm) (DARBt3ipp)
   D Arabinose [cytosol] + H+ [periplasm] → D Arabinose [periplasm] + H+ [cytosol]
   MetaNetX MNXR97149

180. Glycine betaine transport via ABC system (periplasm) (GLYBabcpp)
   ATP [cytosol] + Glycine betaine [periplasm] + H2O [cytosol] → ADP [cytosol] + Glycine betaine [cytosol] + H+ [cytosol] + Phosphate [cytosol]
   Genes: k141_53_103
   Rhea 32783, 32784; MetaNetX MNXR100314

181. Glycine betaine transport via proton antiport (periplasm) (GLYBt3pp)
   Glycine betaine [cytosol] + H+ [periplasm] → Glycine betaine [periplasm] + H+ [cytosol]

182. Glycine transport in via proton symport (periplasm) (GLYt2pp)
   Glycine [periplasm] + H+ [periplasm] → Glycine [cytosol] + H+ [cytosol]
   Genes: k141_0_122
   Rhea 28899, 28900; MetaNetX MNXR100368

183. Glycine transport via facillitated diffusion (GLYtpp)
   Glycine [cytosol] ⇌ Glycine [periplasm]
   Genes: k141_54_32

184. Glutathione export via ABC system (cytoplasm to periplasm) (GTHRDabc2pp)
   ATP [cytosol] + Reduced glutathione [cytosol] + H2O [cytosol] → ADP [cytosol] + Reduced glutathione [periplasm] + H+ [cytosol] + Phosphate [cytosol]
   Genes: k141_0_128 or k141_54_90 or k141_61_14 or (k141_44_1 and k141_54_90)
   Rhea 29787, 29788; MetaNetX MNXR100447

185. Reduced glutathione via ABC system (periplasm) (GTHRDabcpp)
   ATP [cytosol] + Reduced glutathione [periplasm] + H2O [cytosol] → ADP [cytosol] + Reduced glutathione [cytosol] + H+ [cytosol] + Phosphate [cytosol]
   Genes: (k141_24_21 and k141_24_52 and k141_24_53) or (k141_24_21 and k141_24_51 and k141_24_52 and k141_24_53) or (k141_24_21 and k141_24_52 and k141_24_53 and k141_54_57)
   Rhea 29787, 29788; MetaNetX MNXR100448

186. Lactose transport via proton aniport (periplasm) (LCTSt3ipp)
   H+ [periplasm] + Lactose [cytosol] → H+ [cytosol] + Lactose [periplasm]
   Genes: k141_39_18 or k141_51_330
   Rhea 28863, 28864; MetaNetX MNXR101026

187. Lactose transport via proton symport (periplasm) (LCTStpp)
   H+ [periplasm] + Lactose [periplasm] → H+ [cytosol] + Lactose [cytosol]
   Genes: k141_39_59
   Rhea 28867, 28868; MetaNetX MNXR101025

188. Melibiose transport in via symport (periplasm) (MELIBt2pp)
   H+ [periplasm] + Melibiose [periplasm] → H+ [cytosol] + Melibiose [cytosol]
   Genes: k141_62_3
   MetaNetX MNXR138587

189. Melibiose transport in via antiport (periplasm) (MELIBt3ipp)
   H+ [periplasm] + Melibiose [cytosol] → H+ [cytosol] + Melibiose [periplasm]
   Genes: k141_39_18 or k141_51_330
   MetaNetX MNXR138588

190. Manganese transport in via permease (no H+) (MN2tipp)
   Manganese [cytosol] → Manganese [periplasm]
   Genes: k141_54_61

191. Manganese (Mn+2) transport in via proton symport (periplasm) (MNt2pp)
   H+ [periplasm] + Manganese [periplasm] → H+ [cytosol] + Manganese [cytosol]
   Genes: k141_48_130 or k141_54_98
   Rhea 29007, 29008; MetaNetX MNXR101681

192. Protoheme transport via ABC system  periplasm to cytosol (PHEME2abcpp)
   ATP [cytosol] + H2O [cytosol] + Protoheme [periplasm] → ADP [cytosol] + H+ [cytosol] + Protoheme [cytosol] + Phosphate [cytosol]
   Genes: k141_53_88

193. Protoheme transport via ABC system (periplasm) (PHEMEabcpp), EC 3.6.3.41
   ATP [cytosol] + H2O [cytosol] + Protoheme [cytosol] → ADP [cytosol] + H+ [cytosol] + Protoheme [periplasm] + Phosphate [cytosol]
   Rhea 19261, 19262; MetaNetX MNXR102624

194. L-phenylalanine reversible transport via proton symport (periplasm) (PHEt2rpp)
   H+ [periplasm] + L-Phenylalanine [periplasm] → H+ [cytosol] + L-Phenylalanine [cytosol]
   Genes: k141_0_109 or k141_0_70
   Rhea 28923, 28924; MetaNetX MNXR102635

195. L-phenylalanine transport out (periplasm) (PHEtipp)
   L-Phenylalanine [cytosol] → L-Phenylalanine [periplasm]
   Genes: k141_0_70

196. Spermidine transport via ABC system (periplasm) (SPMDabcpp), EC 3.6.3.31
   ATP [cytosol] + H2O [cytosol] + Spermidine [periplasm] → ADP [cytosol] + H+ [cytosol] + Phosphate [cytosol] + Spermidine [cytosol]
   Genes: k141_42_67 or k141_56_24 or (k141_42_67 and k141_4_13)
   Rhea 29999, 30000; MetaNetX MNXR104494

197. Spermidine transport out via proton antiport (periplasm) (SPMDt3pp)
   H+ [periplasm] + Spermidine [cytosol] → H+ [cytosol] + Spermidine [periplasm]
   Rhea 28735, 28736; MetaNetX MNXR104497

198. L-tryptophan reversible transport via proton symport (periplasm) (TRPt2rpp)
   H+ [periplasm] + L-Tryptophan [periplasm] → H+ [cytosol] + L-Tryptophan [cytosol]
   Genes: k141_0_109 or k141_0_70
   Rhea 28879, 28880; MetaNetX MNXR104950

199. L-tryptophan transport out (periplasm) (TRPtipp)
   L-Tryptophan [cytosol] → L-Tryptophan [periplasm]
   Genes: k141_0_70

200. L-tyrosine reversible transport via proton symport (periplasm) (TYRt2rpp)
   H+ [periplasm] + L-Tyrosine [periplasm] → H+ [cytosol] + L-Tyrosine [cytosol]
   Genes: k141_0_109 or k141_0_70
   Rhea 28875, 28876; MetaNetX MNXR105003

201. L-tyrosine transport out (periplasm) (TYRtipp)
   L-Tyrosine [cytosol] → L-Tyrosine [periplasm]
   Genes: k141_0_70